One subsystem of B_fragilis_NCTC9343 (cumbof/muODE), a genome-scale metabolic model of an organism or community that the file does not name: 21 reactions and 4 genes.

- ATP + 2'-Deoxy-5-hydroxymethylcytidine-5'-diphosphate <=> ADP + 2'-Deoxy-5-hydroxymethylcytidine-5'-triphosphate in the cytosol. ATP:2'-deoxy-5-hydroxymethylcytidine-5'-diphosphate phosphotransferase (EC 2.7.4.6), encoded by NC_003228_3_3670. KEGG R00139; MetaNetX MNXR106405.
- ATP + UDP <=> ADP + UTP in the cytosol. ATP:UDP phosphotransferase (EC 2.7.4.6), encoded by NC_003228_3_3670. KEGG R00156; MetaNetX MNXR101935.
- H+ + UTP + Formate => CO2 + H2O + dUTP in the cytosol. Anaerobic Uridine desoxribonucleotide-triphosphate reductase (EC 1.1.98.6), encoded by NC_003228_3_3421.
- ATP + dUDP <=> ADP + dUTP in the cytosol. ATP:dUDP phosphotransferase (EC 2.7.4.6), encoded by NC_003228_3_3670. KEGG R02331; MetaNetX MNXR101938.
- ATP + GDP <=> ADP + GTP in the cytosol. ATP:GDP phosphotransferase (EC 2.7.4.6), encoded by NC_003228_3_3670. KEGG R00330; MetaNetX MNXR96119.
- ATP + NDP <=> ADP + NTP in the cytosol. ATP:nucleoside-diphosphate phosphotransferase (EC 2.7.4.6), encoded by NC_003228_3_3670. KEGG R00331; MetaNetX MNXR106478.
- ATP + CDP <=> ADP + CTP in the cytosol. ATP:CDP phosphotransferase (EC 2.7.4.6), encoded by NC_003228_3_3670. KEGG R00570; MetaNetX MNXR101936.
- H+ + Formate + CTP => CO2 + H2O + dCTP in the cytosol. Anaerobic Cytosine desoxribonucleotide-triphosphate reductase (EC 1.1.98.6), encoded by NC_003228_3_3421.
- ATP + dCDP <=> ADP + dCTP in the cytosol. ATP:dCDP phosphotransferase (EC 2.7.4.6), encoded by NC_003228_3_3670. KEGG R02326; MetaNetX MNXR101939.
- ATP + IDP <=> ADP + ITP in the cytosol. ATP:IDP phosphotransferase (EC 2.7.4.6), encoded by NC_003228_3_3670. KEGG R00722; MetaNetX MNXR101941.
- ATP + dTDP <=> ADP + TTP in the cytosol. ATP:dTDP phosphotransferase (EC 2.7.4.6), encoded by NC_003228_3_3670. KEGG R02093; MetaNetX MNXR101937.
- ATP + dIDP <=> ADP + dITP in the cytosol. ATP:dIDP phosphotransferase (EC 2.7.4.6), encoded by NC_003228_3_3670. KEGG R03530; MetaNetX MNXR101934.
- H+ + ATP + Formate => CO2 + H2O + dATP in the cytosol. Anaerobic Adenosine desoxribonucleotide-triphosphate reductase (EC 1.1.98.6), encoded by NC_003228_3_3421.
- ATP + dADP <=> ADP + dATP in the cytosol. ATP:dADP phosphotransferase (EC 2.7.4.6), encoded by NC_003228_3_3670. KEGG R01137; MetaNetX MNXR101940.
- H+ + Formate + GTP => CO2 + H2O + dGTP in the cytosol. Anaerobic Guanine desoxribonucleotide-triphosphate reductase (EC 1.1.98.6), encoded by NC_003228_3_3421.
- ATP + dGDP <=> ADP + dGTP in the cytosol. ATP:dGDP phosphotransferase (EC 2.7.4.6), encoded by NC_003228_3_3670. KEGG R01857; MetaNetX MNXR96118.
- ADP + trdrd => H2O + dADP + trdox in the cytosol. 2'-Deoxyadenosine 5'-diphosphate:oxidized-thioredoxin 2'-oxidoreductase (EC 1.17.4.1), encoded by NC_003228_3_2648 and NC_003228_3_2649. KEGG R02017; MetaNetX MNXR104060.
- H2O + trdox + 2'-Deoxyribonucleoside diphosphate <=> trdrd + Ribonucleoside diphosphate in the cytosol. 2'-Deoxyribonucleoside diphosphate:oxidized-thioredoxin 2'-oxidoreductase (EC 1.17.4.1), encoded by NC_003228_3_2648 and NC_003228_3_2649. KEGG R04294; MetaNetX MNXR108790.
- GDP + trdrd => H2O + dGDP + trdox in the cytosol. 2'-Deoxyguanosine 5'-diphosphate:oxidized-thioredoxin 2'-oxidoreductase (EC 1.17.4.1), encoded by NC_003228_3_2648 and NC_003228_3_2649. KEGG R02019; MetaNetX MNXR104062.
- UDP + trdrd => H2O + dUDP + trdox in the cytosol. 2'-Deoxyuridine 5'-diphosphate:oxidized-thioredoxin 2'-oxidoreductase (EC 1.17.4.1), encoded by NC_003228_3_2648 and NC_003228_3_2649. KEGG R02018; MetaNetX MNXR104066.
- CDP + trdrd => H2O + dCDP + trdox in the cytosol. 2'-Deoxycytidine diphosphate:oxidized-thioredoxin 2'-oxidoreductase (EC 1.17.4.1), encoded by NC_003228_3_2648 and NC_003228_3_2649. KEGG R02024; MetaNetX MNXR104064.

Genes: NC_003228_3_3670, NC_003228_3_2648, NC_003228_3_2649, NC_003228_3_3421

Subsystem: guanosine deoxyribonucleotides de novo biosynthesis II